One subsystem of output (mishakula-group/BioEMMA_article), a genome-scale metabolic model of an organism or community that the file does not name: 17 reactions and 7 genes.

- ATP + 2'-Deoxy-5-hydroxymethylcytidine-5'-diphosphate <=> ADP + 2'-Deoxy-5-hydroxymethylcytidine-5'-triphosphate in the cytosol. ATP:2'-deoxy-5-hydroxymethylcytidine-5'-diphosphate phosphotransferase (EC 2.7.4.6), encoded by BJKHBEAE_01186 or BJKHBEAE_02539.
- ATP + UDP <=> ADP + UTP in the cytosol. ATP:UDP phosphotransferase (EC 2.7.4.6), encoded by BJKHBEAE_01186 or BJKHBEAE_02539.
- ATP + GDP <=> ADP + GTP in the cytosol. ATP:GDP phosphotransferase (EC 2.7.4.6), encoded by BJKHBEAE_01186 or BJKHBEAE_02539.
- ATP + NDP <=> ADP + NTP in the cytosol. ATP:nucleoside-diphosphate phosphotransferase (EC 2.7.4.6), encoded by BJKHBEAE_01186 or BJKHBEAE_02539.
- ATP + CDP <=> ADP + CTP in the cytosol. ATP:CDP phosphotransferase (EC 2.7.4.6), encoded by BJKHBEAE_01186 or BJKHBEAE_02539.
- ATP + IDP <=> ADP + ITP in the cytosol. ATP:IDP phosphotransferase (EC 2.7.4.6), encoded by BJKHBEAE_01186 or BJKHBEAE_02539.
- ATP + dTDP <=> ADP + TTP in the cytosol. ATP:dTDP phosphotransferase (EC 2.7.4.6), encoded by BJKHBEAE_01186 or BJKHBEAE_02539.
- ATP + dIDP <=> ADP + dITP in the cytosol. ATP:dIDP phosphotransferase (EC 2.7.4.6), encoded by BJKHBEAE_01186 or BJKHBEAE_02539.
- ATP + dADP <=> ADP + dATP in the cytosol. ATP:dADP phosphotransferase (EC 2.7.4.6), encoded by BJKHBEAE_01186 or BJKHBEAE_02539.
- ATP + dGDP <=> ADP + dGTP in the cytosol. ATP:dGDP phosphotransferase (EC 2.7.4.6), encoded by BJKHBEAE_01186 or BJKHBEAE_02539.
- ATP + dCDP <=> ADP + dCTP in the cytosol. ATP:dCDP phosphotransferase (EC 2.7.4.6), encoded by BJKHBEAE_01186 or BJKHBEAE_02539.
- ATP + dUDP <=> ADP + dUTP in the cytosol. ATP:dUDP phosphotransferase (EC 2.7.4.6), encoded by BJKHBEAE_01186 or BJKHBEAE_02539.
- ADP + trdrd => H2O + dADP + trdox in the cytosol. 2'-Deoxyadenosine 5'-diphosphate:oxidized-thioredoxin 2'-oxidoreductase (EC 1.17.4.1), encoded by (BJKHBEAE_00729 or BJKHBEAE_01073 or BJKHBEAE_04273) and (BJKHBEAE_00730 or BJKHBEAE_01072).
- H2O + trdox + 2'-Deoxyribonucleoside diphosphate <=> trdrd + Ribonucleoside diphosphate in the cytosol. 2'-Deoxyribonucleoside diphosphate:oxidized-thioredoxin 2'-oxidoreductase (EC 1.17.4.1), encoded by (BJKHBEAE_00729 or BJKHBEAE_01073 or BJKHBEAE_04273) and (BJKHBEAE_00730 or BJKHBEAE_01072).
- GDP + trdrd => H2O + dGDP + trdox in the cytosol. 2'-Deoxyguanosine 5'-diphosphate:oxidized-thioredoxin 2'-oxidoreductase (EC 1.17.4.1), encoded by (BJKHBEAE_00729 or BJKHBEAE_01073 or BJKHBEAE_04273) and (BJKHBEAE_00730 or BJKHBEAE_01072).
- UDP + trdrd => H2O + dUDP + trdox in the cytosol. 2'-Deoxyuridine 5'-diphosphate:oxidized-thioredoxin 2'-oxidoreductase (EC 1.17.4.1), encoded by (BJKHBEAE_00729 or BJKHBEAE_01073 or BJKHBEAE_04273) and (BJKHBEAE_00730 or BJKHBEAE_01072).
- CDP + trdrd => H2O + dCDP + trdox in the cytosol. 2'-Deoxycytidine diphosphate:oxidized-thioredoxin 2'-oxidoreductase (EC 1.17.4.1), encoded by (BJKHBEAE_00729 or BJKHBEAE_01073 or BJKHBEAE_04273) and (BJKHBEAE_00730 or BJKHBEAE_01072).

Subsystem: guanosine deoxyribonucleotides de novo biosynthesis I